Lactobacillus plantarum subsp. plantarum P-8 (Tjmoutinho/Lactobacillus): Pentose phosphate pathway
Organism: Lactiplantibacillus plantarum subsp. plantarum
13 reactions and 18 genes.
The model file names no subsystems; reactions are grouped by the subsystem or pathway that their identifiers have in BiGG, VMH, KEGG or MetaCyc, so a group may be only a fragment of its pathway.

1. ATP:D-ribose 5-phosphotransferase, EC 2.7.1.15
   ATP + D-Ribose <-> ADP + H+ + ribose-5-phosphate  (cytosol)
   Genes: 767468__SBML_DOT0SBML_DOT__peg_._1846 or 767468__SBML_DOT0SBML_DOT__peg_._2917

2. ATP:D-ribose-5-phosphate diphosphotransferase, EC 2.7.6.1
   ATP + ribose-5-phosphate <-> AMP + H+ + PRPP  (cytosol)
   Genes: 767468__SBML_DOT0SBML_DOT__peg_._1767 or 767468__SBML_DOT0SBML_DOT__peg_._381

3. Sedoheptulose-7-phosphate:D-glyceraldehyde-3-phosphate glycolaldehyde transferase, EC 2.2.1.1
   Glyceraldehyde3-phosphate + Sedoheptulose7-phosphate <-> ribose-5-phosphate + D-Xylulose5-phosphate  (cytosol)
   Genes: 767468__SBML_DOT0SBML_DOT__peg_._2866 or 767468__SBML_DOT0SBML_DOT__peg_._850

4. D-Ribose 1,5-phosphomutase, EC 5.4.2.2, 5.4.2.7
   Ribose 1-phosphate <-> ribose-5-phosphate  (cytosol)
   Genes: 767468__SBML_DOT0SBML_DOT__peg_._24 or 767468__SBML_DOT0SBML_DOT__peg_._53

5. D-Ribulose-5-phosphate 3-epimerase, EC 5.1.3.1
   D-Ribulose5-phosphate <-> D-Xylulose5-phosphate  (cytosol)
   Genes: 767468__SBML_DOT0SBML_DOT__peg_._1236

6. D-Xylulose 5-phosphate D-glyceraldehyde-3-phosphate-lyase (adding phosphate; acetyl-phosphate-forming), EC 4.1.2.22, 4.1.2.9
   Phosphate + D-Xylulose5-phosphate -> H2O + Glyceraldehyde3-phosphate + Acetylphosphate  (cytosol)
   Genes: 767468__SBML_DOT0SBML_DOT__peg_._2176 or 767468__SBML_DOT0SBML_DOT__peg_._2878

7. sedoheptulose-7-phosphate:D-glyceraldehyde-3-phosphate glyceronetransferase, EC 2.2.1.2
   Glyceraldehyde3-phosphate + Sedoheptulose7-phosphate <-> D-fructose-6-phosphate + D-Erythrose4-phosphate  (cytosol)
   Genes: 767468__SBML_DOT0SBML_DOT__peg_._2867

8. ATP:2-dehydro-3-deoxy-D-gluconate 6-phosphotransferase, EC 2.7.1.178, 2.7.1.45
   ATP + 2-keto-3-deoxygluconate <-> ADP + H+ + 2-Keto-3-deoxy-6-phosphogluconate  (cytosol)
   Genes: 767468__SBML_DOT0SBML_DOT__peg_._93

9. Deoxyribokinase, EC 2.7.1.15
   ADP + H+ + deoxyribose-5-phosphate <-> ATP + Thyminose  (cytosol)
   Genes: 767468__SBML_DOT0SBML_DOT__peg_._1846 or 767468__SBML_DOT0SBML_DOT__peg_._2917

10. ATP:D-Gluconate 6-phosphotransferase, EC 2.7.1.12
   ATP + GLCN <-> ADP + H+ + 6-Phospho-D-gluconate  (cytosol)
   Genes: 767468__SBML_DOT0SBML_DOT__peg_._950 or 767468__SBML_DOT0SBML_DOT__peg_._950

11. 6-Phospho-D-gluconate:NADP+ 2-oxidoreductase (decarboxylating), EC 1.1.1.351, 1.1.1.44
   NADP + 6-Phospho-D-gluconate -> NADPH + CO2 + D-Ribulose5-phosphate  (cytosol)
   Genes: 767468__SBML_DOT0SBML_DOT__peg_._1166 or 767468__SBML_DOT0SBML_DOT__peg_._951

12. beta-D-Glucose-6-phosphate:NADP+ 1-oxoreductase, EC 1.1.1.49
   NADP + beta-D-Glucose 6-phosphate <-> NADPH + H+ + 6-phospho-D-glucono-1-5-lactone  (cytosol)
   Genes: 767468__SBML_DOT0SBML_DOT__peg_._2195

13. 6-Phospho-D-glucono-1,5-lactone lactonohydrolase, EC 3.1.1.31
   H2O + 6-phospho-D-glucono-1-5-lactone -> H+ + 6-Phospho-D-gluconate  (cytosol)
   Genes: 767468__SBML_DOT0SBML_DOT__peg_._1812

Genes: 767468__SBML_DOT0SBML_DOT__peg_._1846, 767468__SBML_DOT0SBML_DOT__peg_._2917, 767468__SBML_DOT0SBML_DOT__peg_._93, 767468__SBML_DOT0SBML_DOT__peg_._1236, 767468__SBML_DOT0SBML_DOT__peg_._1812, 767468__SBML_DOT0SBML_DOT__peg_._2867, 767468__SBML_DOT0SBML_DOT__peg_._1767, 767468__SBML_DOT0SBML_DOT__peg_._381, 767468__SBML_DOT0SBML_DOT__peg_._1166, 767468__SBML_DOT0SBML_DOT__peg_._951, 767468__SBML_DOT0SBML_DOT__peg_._2176, 767468__SBML_DOT0SBML_DOT__peg_._2878, 767468__SBML_DOT0SBML_DOT__peg_._2866, 767468__SBML_DOT0SBML_DOT__peg_._850, 767468__SBML_DOT0SBML_DOT__peg_._950, 767468__SBML_DOT0SBML_DOT__peg_._2195, 767468__SBML_DOT0SBML_DOT__peg_._24, 767468__SBML_DOT0SBML_DOT__peg_._53